Cardiolipin Biosynthesis CL(a-15:0/18:0/18:0/a-25:0) (SMP0320091)

Organism: Mus musculus
Category: Metabolite Pathway / Metabolic

Summary
Cardiolipin (CL) is an important component of the inner mitochondrial membrane where it constitutes about 20% of the total lipid composition. It is essential for the optimal function of numerous enzymes that are involved in mitochondrial energy metabolism (Wikipedia). Cardiolipin biosynthesis occurs mainly in the mitochondria, but there also exists an alternative synthesis route for CDP-diacylglycerol that takes place in the endoplasmic reticulum. This second route may supplement this pathway. All membrane-localized enzymes are coloured dark green in the image. First, dihydroxyacetone phosphate (or glycerone phosphate) from glycolysis is used by the cytosolic enzyme glycerol-3-phosphate dehydrogenase [NAD(+)] to synthesize sn-glycerol 3-phosphate. Second, the mitochondrial outer membrane enzyme glycerol-3-phosphate acyltransferase esterifies an acyl-group to the sn-1 position of sn-glycerol 3-phosphate to form 1-acyl-sn-glycerol 3-phosphate (lysophosphatidic acid or LPA). Third, the enzyme 1-acyl-sn-glycerol-3-phosphate acyltransferase converts LPA into phosphatidic acid (PA or 1,2-diacyl-sn-glycerol 3-phosphate) by esterifying an acyl-group to the sn-2 position of the glycerol backbone. PA is then transferred to the inner mitochondrial membrane to continue cardiolipin synthesis. Fourth, magnesium-dependent phosphatidate cytidylyltransferase catalyzes the conversion of PA into CDP-diacylglycerol. Fifth, CDP-diacylglycerol--glycerol-3-phosphate 3-phosphatidyltransferase synthesizes phosphatidylglycerophosphate (PGP). Sixth, phosphatidylglycerophosphatase and protein-tyrosine phosphatase dephosphorylates PGP to form phosphatidylglycerol (PG). Last, cardiolipin synthase catalyzes the synthesis of cardiolipin by transferring a phosphatidyl group from a second CDP-diacylglycerol to PG. It requires a divalent metal cation cofactor.

References
PMID 3027100, PMID 3755721, PMID 3015943, PMID 1721057, PMID 16682971, PMID 16141072